Linoleic acid metabolism in Nitrosomonas sp. AL212
Subsystem of Path2Models BMID000000140529, a genome-scale metabolic model of Nitrosomonas sp. AL212. It holds 1 reaction and 2 genes.
The model assigns no subsystems; reactions are grouped by the KEGG pathway of their KEGG reaction, so a group may be only a fragment of its pathway. Arrows are two-way because the pipeline did not curate directions.

1. Linoleoyl-CoA,hydrogen-donor:oxygen oxidoreductase, EC 1.14.19.-, 1.14.19.3
   2 H2O + gamma-linolenate + an oxidized electron acceptor ⇌ AH2 + linoleate + dioxygen  (intracellular)
   Genes: MetaCyc_GHZ8_1303_MONOMER or MetaCyc_GHZ8_2760_MONOMER